One subsystem of Model Exported from COBRA Toolbox (emilpaulitz/PCM), a genome-scale metabolic model of an organism or community that the file does not name: 4 reactions and 4 genes.

1. sulfoquinovosyl transferase, EC 2.4.1.-
   UDP-6-sulfoquinovose [chloroplast] + [GL0201] DG(18:1(9Z)/16:0), prokaryotic [chloroplastMembrane] + 6.09684 prot_G01274 [chloroplast] -> Uridine diphosphate [chloroplast] + H+, proton [chloroplast] + [GL0501] SQDG(18:1(9Z)/16:0), prokaryotic [chloroplastMembrane]
   Genes: ATSus_1_5G10210

2. omega-6 fatty acid desaturase, chloroplastic, EC 1.14.19.23
   O2, oxygen [chloroplast] + 2 H+, proton [chloroplast] + 2 Reduced ferredoxin [chloroplast] + [GL0501] SQDG(18:1(9Z)/16:0), prokaryotic [chloroplastMembrane] + 91.6688 prot_G01083 [chloroplast] -> 2 H2O, water [chloroplast] + 2 Oxidized ferredoxin [chloroplast] + [GL0501] SQDG(18:2(9Z,12Z)/16:0), prokaryotic [chloroplastMembrane]
   Genes: ATSus_1_4G38200

3. sn-2 acyl-lipid omega-3 desaturase, chloroplastic, EC 1.14.19.35
   O2, oxygen [chloroplast] + 2 H+, proton [chloroplast] + 2 Reduced ferredoxin [chloroplast] + [GL0501] SQDG(18:2(9Z,12Z)/16:0), prokaryotic [chloroplastMembrane] + 70.4346 prot_G00819 [chloroplast] -> 2 H2O, water [chloroplast] + 2 Oxidized ferredoxin [chloroplast] + [GL0501] SQDG(18:3(9Z,12Z,15Z)/16:0), prokaryotic [chloroplastMembrane]
   Genes: ATSus_1_3G20060

4. sn-2 acyl-lipid omega-3 desaturase, chloroplastic, EC 1.14.19.35
   O2, oxygen [chloroplast] + 2 H+, proton [chloroplast] + 2 Reduced ferredoxin [chloroplast] + [GL0501] SQDG(18:2(9Z,12Z)/16:0), prokaryotic [chloroplastMembrane] + 69.0637 prot_G01522 [chloroplast] -> 2 H2O, water [chloroplast] + 2 Oxidized ferredoxin [chloroplast] + [GL0501] SQDG(18:3(9Z,12Z,15Z)/16:0), prokaryotic [chloroplastMembrane]
   Genes: ATSus_1_5G14330

Subsystem: sulfolipid synthesis, prokaryotic pathway